One subsystem of Path2Models BMID000000141228, a genome-scale metabolic model of Staphylococcus aureus (strain MSSA476): 12 reactions and 14 genes.
The model assigns no subsystems; reactions are grouped by the KEGG pathway of their KEGG reaction, so a group may be only a fragment of its pathway. Arrows are two-way because the pipeline did not curate directions.

1. isocitrate hydro-lyase (cis-aconitate-forming), EC 4.2.1.3
   H2O + cis-aconitate(3-) ⇌ isocitrate(3-)  (intracellular)
   Genes: SAS1289

2. citrate hydro-lyase (cis-aconitate-forming), EC 4.2.1.3, 4.2.1.4
   H2O + cis-aconitate(3-) ⇌ citrate  (intracellular)
   Genes: SAS1289

3. acetyl-CoA:oxaloacetate C-acetyltransferase (thioester-hydrolysing), EC 2.3.3.1, 2.3.3.3, 4.1.3.7
   H2O + acetyl-CoA(4-) + oxaloacetate ⇌ H(+) + CoA + citrate  (intracellular)
   Genes: SAS1623

4. Acetyl-CoA:acetyl-CoA C-acetyltransferase, EC 2.3.1.16, 2.3.1.9
   CoA + acetoacetyl-CoA(4-) ⇌ 2 acetyl-CoA(4-)  (intracellular)
   Genes: SAS0330 or SAS0534

5. L-Glutamate:ammonia ligase (ADP-forming), EC 6.3.1.2
   H(+) + L-glutamine zwitterion + ADP + phosphate ⇌ NH4(+) + ATP + L-glutamate  (intracellular)
   Genes: SAS1242

6. glycine synthase, EC 1.4.4.2, 1.8.1.4, 2.1.2.10
   glycine + (6S)-5,6,7,8-tetrahydrofolate + NAD(+) ⇌ NADH(2-) + CO(2) + NH4(+) + (6R)-5,10-methylenetetrahydrofolate  (intracellular)
   Genes: SAS0773 or SAS1475

7. Formate:NAD+ oxidoreductase, EC 1.2.1.2
   formate + NAD(+) ⇌ NADH(2-) + CO(2)  (intracellular)
   Genes: SAS0152 or SAS2201

8. 5,10-Methylenetetrahydrofolate:glycine hydroxymethyltransferase, EC 2.1.2.1
   (6R)-5,10-methylenetetrahydrofolate + H2O + glycine ⇌ L-serine + (6S)-5,6,7,8-tetrahydrofolate  (intracellular)
   Genes: SAS2016 or SAS1475

9. L-Serine:glyoxylate aminotransferase, EC 2.6.1.45
   L-serine + glyoxylate ⇌ glycine + 3-hydroxypyruvate  (intracellular)
   Genes: SAS2016

10. ATP:(R)-glycerate 3-phosphotransferase, EC 2.7.1.31
   H(+) + 3-phospho-D-glycerate + ADP ⇌ D-glycerate + ATP  (intracellular)
   Genes: SAS0707 or SAS2324

11. 2-Phosphoglycolate phosphohydrolase, EC 3.1.3.18
   H2O + 2-phosphonatoglycolate(3-) ⇌ glycolate + phosphate  (intracellular)
   Genes: SAS0513

12. hydrogen-peroxide:hydrogen-peroxide oxidoreductase, EC 1.11.1.21, 1.11.1.6
   2 H2O + dioxygen ⇌ 2 hydrogen peroxide  (intracellular)
   Genes: SAS1274

Genes: SAS1289, SAS1623, SAS0330, SAS0534, SAS1242, SAS0707, SAS2324, SAS2016, SAS1475, SAS0152, SAS2201, SAS0513, SAS0773, SAS1274

Subsystem: Glyoxylate and dicarboxylate metabolism